Valine, leucine, and isoleucine metabolism in Streptococcus thermophilus CNRZ1066
Subsystem of AGORA2 Streptococcus thermophilus CNRZ1066, a genome-scale metabolic model of Streptococcus thermophilus CNRZ1066, version 2.01. It holds 27 reactions and 19 genes.

1. acyl-CoA dehydrogenase (Isobutiryl-CoA), EC 1.3.8.1
   2 isobutyryl-CoA(4-) + O2 → 2 2-Methylprop-2-enoyl-CoA + 2 H2O  (cytosol)
   Genes: STR_RS03325
   MetaNetX MNXR428

2. dihydroxy-acid dehydratase (2,3-dihydroxy-3-methylbutanoate), EC 4.2.1.9
   (R)-2,3-Dihydroxy-3-methylbutanoate → 3-methyl-2-oxobutanoate + H2O  (cytosol)
   Genes: 299768.6.1590.peg
   MetaNetX MNXR68691

3. 3-methyl-2-oxobutanoate synthase, EC 2.3.3.13, 4.1.3.12
   3-Carboxy-3-hydroxy-4-methylpentanoate + CoA + H+ ⇌ 3-methyl-2-oxobutanoate + Acetyl-CoA + H2O  (cytosol)
   Genes: 299768.6.1189.peg
   MetaNetX MNXR3135

4. Valine Transaminase, EC 2.6.1.42, 2.6.1.6
   2-Oxoglutarate + L-valine ⇌ 3-methyl-2-oxobutanoate + L-glutamate  (cytosol)
   Genes: 299768.6.597_18.peg
   KEGG R01214; MetaNetX MNXR96230

5. Isoleucine Transaminase, EC 2.6.1.42
   2-Oxoglutarate + L-isoleucine ⇌ 3-methyl-2-oxopentanoate + L-glutamate  (cytosol)
   Genes: 299768.6.597_18.peg
   Rhea 24804; KEGG R02199; MetaNetX MNXR96228

6. 2-oxoisovalerate dehydrogenase (acylating; 3-methyl-2-oxopentanoate), EC 1.2.1.25
   3-methyl-2-oxopentanoate + CoA + NAD+ → 2-methylbutanoyl-CoA(4-) + CO2 + NADH  (cytosol)
   MetaNetX MNXR79602

7. (S)-2-methylbutanoyl-CoA:oxygen 2,3-oxidoreductase, EC 1.3.8.1
   2 2-methylbutanoyl-CoA(4-) + O2 → 2 2-methylcrotonoyl-CoA(4-) + 2 H2O  (cytosol)
   Genes: STR_RS03325
   MetaNetX MNXR79601

8. Leucine Transaminase, EC 2.6.1.42, 2.6.1.6, 2.6.1.67
   2-Oxoglutarate + L-leucine ⇌ 4-methyl-2-oxopentanoate + L-glutamate  (cytosol)
   Genes: 299768.6.597_18.peg
   Rhea 18324; KEGG R01090; MetaNetX MNXR96229

9. 2-oxoisovalerate dehydrogenase (acylating; 4-methyl-2-oxopentaoate), EC 1.2.1.25
   4-methyl-2-oxopentanoate + CoA + NAD+ ⇌ CO2 + Isovaleryl-CoA + NADH  (cytosol)
   MetaNetX MNXR3955

10. (2R,3S)-3-methylmalate:NAD+ oxidoreductase
   D-erythro-3-Methylmalate + NAD+ → 2-Oxobutanoate + CO2 + NADH  (cytosol)
   Genes: 299768.6.1188.peg

11. (S)-2-Aceto-2-hydroxybutanoate pyruvate-lyase (carboxylating), EC 2.2.1.6
   2-Oxobutanoate + Hydroxy ethyl Thiamin diphosphate ⇌ (S)-2-Aceto-2-hydroxybutanoate + Thiamine diphosphate  (cytosol)
   Genes: 299768.6.1857_7.peg or 299768.6.1858_6.peg
   MetaNetX MNXR79679

12. (S)-2-Aceto-2-hydroxybutanoate isomerase, EC 1.1.1.86, 5.4.99.3
   (S)-2-Aceto-2-hydroxybutanoate ⇌ (R)-3-Hydroxy-3-methyl-2-oxopentanoate  (cytosol)
   Genes: (STR_RS08785 or ilvC) or (STR_RS08785 or ilvC)
   MetaNetX MNXR76597

13. (R)-2,3-Dihydroxy-3-methylpentanoate:NADP+ oxidoreductase, EC 1.1.1.86
   (R)-2,3-Dihydroxy-3-methylpentanoate + NADP+ ⇌ (R)-3-Hydroxy-3-methyl-2-oxopentanoate + H+ + NADPH  (cytosol)
   Genes: (STR_RS08785 or ilvC) or (STR_RS08785 or ilvC)
   MetaNetX MNXR83171

14. ketol-acid reductoisomerase (2-Acetolactate), EC 1.1.1.86
   (S)-2-Aceto-2-hydroxybutanoate + H+ + NADPH ⇌ (R)-2,3-Dihydroxy-3-methylpentanoate + NADP+  (cytosol)
   Genes: 299768.6.1856.peg

15. Dihydroxy-acid dehydratase (2,3-dihydroxy-3-methylpentanoate), EC 4.2.1.9
   (R)-2,3-Dihydroxy-3-methylpentanoate → 3-methyl-2-oxopentanoate + H2O  (cytosol)
   Genes: 299768.6.1590.peg
   MetaNetX MNXR79704

16. pyruvatethiamin diphosphate acetaldehydetransferase, EC 2.2.1.6
   H+ + Pyruvate + Thiamine diphosphate → CO2 + Hydroxy ethyl Thiamin diphosphate  (cytosol)
   Genes: (STR_RS08795 and (STR_RS08790 or ilvN)) or STR_RS04555 or alsS
   MetaNetX MNXR73600

17. 2-Acetolactate pyruvate-lyase (carboxylating), EC 2.2.1.6
   (S)-2-Acetolactate + Thiamine diphosphate ⇌ Hydroxy ethyl Thiamin diphosphate + Pyruvate  (cytosol)
   Genes: 299768.6.1857_7.peg or 299768.6.1858_6.peg
   MetaNetX MNXR70454

18. acetolactate synthase, EC 2.2.1.6
   H+ + 2 Pyruvate → (S)-2-Acetolactate + CO2  (cytosol)
   Genes: alsS
   MetaNetX MNXR68259

19. (S)-2-Acetolactate isomerase, EC 5.4.99.3, 1.1.1.86
   (S)-2-Acetolactate ⇌ 2-Oxo-3-hydroxyisovalerate  (cytosol)
   Genes: 299768.6.1856.peg
   MetaNetX MNXR74397

20. ketol-acid reductoisomerase (2,3-dihydroxy-3-methylbutanoate), EC 1.1.1.86
   (R)-2,3-Dihydroxy-3-methylbutanoate + NADP+ ⇌ 2-Oxo-3-hydroxyisovalerate + H+ + NADPH  (cytosol)
   Genes: 299768.6.1856.peg
   MetaNetX MNXR74267

21. ketol-acid reductoisomerase (2,3-dihydroxy-3-methylbutanoate), EC 1.1.1.86
   (R)-2,3-Dihydroxy-3-methylbutanoate + NADP+ ⇌ (S)-2-Acetolactate + H+ + NADPH  (cytosol)
   Genes: 299768.6.1856.peg
   MetaNetX MNXR69294

22. 3-isopropylmalate dehydrogenase (EC 1.1.1.85)
   3-Carboxy-2-hydroxy-4-methylpentanoate + NAD+ ⇌ 3-Carboxy-4-methyl-2-oxopentanoate + H+ + NADH  (cytosol)
   Genes: 299768.6.1188.peg
   MetaNetX MNXR3132

23. 2-Oxo-4-methyl-3-carboxypentanoate decarboxylation, EC 1.1.1.85
   3-Carboxy-4-methyl-2-oxopentanoate + H+ → 4-methyl-2-oxopentanoate + CO2  (cytosol)
   MetaNetX MNXR3962

24. 3-isopropylmalate dehydratase, EC 4.2.1.33
   3-Carboxy-2-hydroxy-4-methylpentanoate ⇌ 2-Isopropylmaleate + H2O  (cytosol)
   Genes: 299768.6.1185_16.peg or 299768.6.1186_15.peg
   MetaNetX MNXR3134

25. 2-isopropylmalate hydratase, EC 4.2.1.33
   2-Isopropylmaleate + H2O ⇌ 3-Carboxy-3-hydroxy-4-methylpentanoate  (cytosol)
   Genes: 299768.6.1185_16.peg or 299768.6.1186_15.peg
   MetaNetX MNXR3133

26. (2R,3S)-2-methylmalyl-CoA hydro-lyase (2-methylfumaryl-CoA-forming)
   L-erythro-3-Methylmalyl-CoA ⇌ H2O + H+ + Mesaconyl-CoA  (cytosol)
   Genes: H0506_RS02020

27. L-Valine carboxy-lyase
   H+ + L-valine ⇌ CO2 + Isobutylamine  (cytosol)
   Genes: WP_011226880.1

Genes: STR_RS08785, ilvC, 299768.6.1189.peg, 299768.6.1857_7.peg, 299768.6.1858_6.peg, alsS, STR_RS08795, STR_RS08790, ilvN, STR_RS04555, STR_RS03325, 299768.6.1856.peg, 299768.6.1590.peg, 299768.6.597_18.peg, 299768.6.1188.peg, 299768.6.1185_16.peg, 299768.6.1186_15.peg, H0506_RS02020, WP_011226880.1